One subsystem of AGORA2 Salmonella enterica subsp enterica serovar Paratyphi A str AKU 12601, a genome-scale metabolic model of Salmonella enterica subsp enterica serovar Paratyphi A str AKU 12601, version 2.01: 20 reactions and 23 genes.

reaction | equation | compartment | EC | gene rule | PMID
Methyltransferase | 5 Methyltetrahydropteroyltri L glutamate + S-Adenosyl-L-homocysteine + H+ <-> S-Adenosyl-L-methionine + Tetrahydropteroyltri L glutamate | cytosol | 2.1.1.- | SSPA_RS19270 | -
S-adenosylhomocysteine nucleosidase reversible | S-Adenosyl-L-homocysteine + H2O <-> Adenine + S-Ribosyl-L-homocysteine | cytosol | 3.2.2.9 | SSPA_RS01075 and SSPA_RS01075 | -
S-ribosylhomocysteine cleavage enzyme | S-Ribosyl-L-homocysteine -> 4,5-dihydroxy-2,3-pentanedione + L-homocysteine | cytosol | 4.4.1.21 | SSPA_RS13575 | -
Cystathionine Beta-Synthase | L-homocysteine + L-serine -> L-cystathionine + H2O | cytosol | 4.2.1.22 | 554290.9.2412_7.peg or 554290.9.459_5.peg or 554290.9.469_5.peg | -
cystathionine b-lyase | L-cystathionine + H2O -> L-homocysteine + Ammonium + Pyruvate | cytosol | 4.4.1.8 | 554290.9.3231_18.peg | -
Methionine Synthase | 5-Methyltetrahydrofolate + L-homocysteine -> H+ + L-methionine + 5,6,7,8-Tetrahydrofolate | cytosol | 2.1.1.13 | 554290.9.4273.peg | -
Methionine Adenosyltransferase | ATP + H2O + L-methionine -> S-Adenosyl-L-methionine + phosphate + Diphosphate | cytosol | 2.5.1.6 | SSPA_RS14950 | -
L-methionine-S-oxide reductase, reversible | L-Methionine Sulfoxide + Reduced thioredoxin <-> H2O + L-methionine + Oxidized thioredoxin | cytosol | 1.8.4.13, 1.8.4.14 | SSPA_RS21390 | -
cysteine synthase (Thiosulfate) | O-Acetyl-L-serine + Reduced thioredoxin + thiosulfate(2-) <-> Acetate + L-cysteine + H+ + Sulfite + Oxidized thioredoxin | cytosol | 2.5.1.47 | SSPA_RS02170 | -
Cysteine Desulfhydrase | L-cysteine + H2O -> Hydrogen sulfide + Ammonium + Pyruvate | cytosol | 4.4.1.1 | SSPA_RS15345 | -
cysteine synthase | O-Acetyl-L-serine + Hydrogen sulfide -> Acetate + L-cysteine + H+ | cytosol | 2.5.1.47 | 554290.9.2412_7.peg or 554290.9.459_5.peg or 554290.9.469_5.peg | -
O-Acetyl-L-homoserine succinate-lyase (adding cysteine) | O-Acetyl-L-homoserine + L-cysteine -> Acetate + L-cystathionine + H+ | cytosol | 2.5.1.48 | 554290.9.4197.peg | -
O-succinylhomoserine lyase reversible | L-cysteine + O-Succinyl-L-homoserine <-> L-cystathionine + H+ + Succinate | cytosol | 4.2.99.9 | SSPA_RS17615 or SSPA_RS19950 | -
O-succinylhomoserine lyase (elimination), reversible | H2O + O-Succinyl-L-homoserine <-> 2-Oxobutanoate + H+ + Ammonium + Succinate | cytosol | 4.2.99.9 | SSPA_RS17615 or SSPA_RS19950 | -
5 methyltetrahydropteroyltriglutamate homocysteine S methyltransferase | 5 Methyltetrahydropteroyltri L glutamate + L-homocysteine -> L-methionine + Tetrahydropteroyltri L glutamate | cytosol | 2.1.1.14 | 554290.9.4051_18.peg | -
homoserine O-succinyltransferase | L-homoserine + Succinyl-CoA -> CoA + O-Succinyl-L-homoserine | cytosol | 2.3.1.46 | 554290.9.4264.peg | -
RE3009C | Phosphoadenosine phosphosulfate + Reduced thioredoxin -> 2 H+ + adenosine 3,5-bismonophosphate(4-) + Sulfite + Oxidized thioredoxin | cytosol | - | unknown gene and SSPA_RS14215 | -
Serine acetyltransferase (EC 2.3.1.30) | Acetyl-CoA + L-serine -> O-Acetyl-L-serine + CoA | cytosol | 2.3.1.30 | 554290.9.3785_1.peg | -
2-keto-4-methylthiobutyrate transamination | 2-keto-4-methylthiobutyrate + L-glutamate -> 2-Oxoglutarate + L-methionine | cytosol | 2.6.1.5, 2.6.1.57 | SSPA_RS10700 | -
L-Serine Ammonia-Lyase Ec:4.3.1.17 | L-serine -> Ammonium + Pyruvate | cytosol | 4.3.1.17 | (SSPA_RS14375 or SSPA_RS15750 or SSPA_RS05230) and (SSPA_RS05230 or SSPA_RS14375 or SSPA_RS15750) | -

Genes: SSPA_RS19270, SSPA_RS01075, SSPA_RS15345, 554290.9.2412_7.peg, 554290.9.459_5.peg, 554290.9.469_5.peg, SSPA_RS02170, 554290.9.3231_18.peg, 554290.9.4264.peg, SSPA_RS14950, 554290.9.4197.peg, 554290.9.4273.peg, SSPA_RS21390, 554290.9.4051_18.peg, SSPA_RS14215, SSPA_RS13575, 554290.9.3785_1.peg, SSPA_RS17615, SSPA_RS19950, SSPA_RS10700, SSPA_RS14375, SSPA_RS15750, SSPA_RS05230

Subsystem: Methionine and cysteine metabolism